Pathway: Nicotinate and nicotinamide metabolism - Paenibacillus sp. Cedars
KEGG pathway pacu00760
Organism: Paenibacillus sp. Cedars (Prokaryotes > Bacteria > Bacilli > Paenibacillus)
The steps and any description are KEGG's general ones. This genome's genes are matched to them by orthology.
Only part of this genome's gene assignments is listed here.
Class: Metabolism > Metabolism of cofactors and vitamins

Reactions
* Nicotinate D-ribonucleotide <=> Deamino-NAD+. ATP + Nicotinate D-ribonucleotide <=> Diphosphate + Deamino-NAD+ (R03005, EC 2.7.7.18). Catalysed by nicotinate-nucleotide adenylyltransferase: nadD (B9D94_20980).
* Nicotinamide D-ribonucleotide <=> NAD+. ATP + Nicotinamide D-ribonucleotide <=> Diphosphate + NAD+ (R00137, EC 2.7.7.18). Catalysed by nicotinate-nucleotide adenylyltransferase: nadD.
